A KEGG organism pathway
Organism: Corynebacterium diphtheriae VA01 (Prokaryotes > Bacteria > Actinomycetota > Corynebacterium)
Derived from the reference map by orthology, which does not show that the pathway is active here.
Only part of this genome's gene assignments is listed here. (part 1 of 5)

Reaction sequence 1:
1. Acetyl-[acyl-carrier protein] + Malonyl-[acyl-carrier protein] <=> Acetoacetyl-[acp]. Acetyl-[acyl-carrier protein] + Malonyl-[acyl-carrier protein] <=> Acetoacetyl-[acp] + CO2 + Acyl-carrier protein (R04355, EC 2.3.1.-). Catalysed by fatty acid synthase, bacteria type: fas (CDVA01_1693).
2. Acetoacetyl-[acp] <=> (3R)-3-Hydroxybutanoyl-[acyl-carrier protein]. (3R)-3-Hydroxybutanoyl-[acyl-carrier protein] + NADP+ <=> Acetoacetyl-[acp] + NADPH + H+ (R04533, EC 2.3.1.-). Catalysed by fatty acid synthase, bacteria type: fas.
3. (3R)-3-Hydroxybutanoyl-[acyl-carrier protein] <=> But-2-enoyl-[acyl-carrier protein]. (3R)-3-Hydroxybutanoyl-[acyl-carrier protein] <=> But-2-enoyl-[acyl-carrier protein] + H2O (R04428, EC 2.3.1.-). Catalysed by fatty acid synthase, bacteria type: fas.
4. But-2-enoyl-[acyl-carrier protein] <=> Butyryl-[acp]. Butyryl-[acp] + NAD+ <=> But-2-enoyl-[acyl-carrier protein] + NADH + H+ (R04429, EC 2.3.1.-). Catalysed by fatty acid synthase, bacteria type: fas.
5. Butyryl-[acp] + Malonyl-[acyl-carrier protein] <=> 3-Oxohexanoyl-[acp]. Butyryl-[acp] + Malonyl-[acyl-carrier protein] <=> 3-Oxohexanoyl-[acp] + CO2 + Acyl-carrier protein (R04952, EC 2.3.1.-). Catalysed by fatty acid synthase, bacteria type: fas.
6. 3-Oxohexanoyl-[acp] <=> (3R)-3-Hydroxyhexanoyl-[acyl-carrier protein]. (3R)-3-Hydroxyhexanoyl-[acyl-carrier protein] + NADP+ <=> 3-Oxohexanoyl-[acp] + NADPH + H+ (R04953, EC 2.3.1.-). Catalysed by fatty acid synthase, bacteria type: fas.
7. (3R)-3-Hydroxyhexanoyl-[acyl-carrier protein] <=> trans-Hex-2-enoyl-[acp]. (3R)-3-Hydroxyhexanoyl-[acyl-carrier protein] <=> trans-Hex-2-enoyl-[acp] + H2O (R04954, EC 2.3.1.-). Catalysed by fatty acid synthase, bacteria type: fas.
8. trans-Hex-2-enoyl-[acp] <=> Hexanoyl-[acp]. Hexanoyl-[acp] + NAD+ <=> trans-Hex-2-enoyl-[acp] + NADH + H+ (R04955, EC 2.3.1.-). Catalysed by fatty acid synthase, bacteria type: fas.
9. Hexanoyl-[acp] + Malonyl-[acyl-carrier protein] <=> 3-Oxooctanoyl-[acp]. Hexanoyl-[acp] + Malonyl-[acyl-carrier protein] <=> 3-Oxooctanoyl-[acp] + CO2 + Acyl-carrier protein (R04957, EC 2.3.1.-). Catalysed by fatty acid synthase, bacteria type: fas.
10. 3-Oxooctanoyl-[acp] <=> (3R)-3-Hydroxyoctanoyl-[acyl-carrier protein]. (3R)-3-Hydroxyoctanoyl-[acyl-carrier protein] + NADP+ <=> 3-Oxooctanoyl-[acp] + NADPH + H+ (R04536, EC 2.3.1.-). Catalysed by fatty acid synthase, bacteria type: fas.
11. (3R)-3-Hydroxyoctanoyl-[acyl-carrier protein] <=> trans-Oct-2-enoyl-[acp]. (3R)-3-Hydroxyoctanoyl-[acyl-carrier protein] <=> trans-Oct-2-enoyl-[acp] + H2O (R04537, EC 2.3.1.-). Catalysed by fatty acid synthase, bacteria type: fas.
12. trans-Oct-2-enoyl-[acp] <=> Octanoyl-[acp]. Octanoyl-[acp] + NAD+ <=> trans-Oct-2-enoyl-[acp] + NADH + H+ (R04958, EC 2.3.1.-). Catalysed by fatty acid synthase, bacteria type: fas.
13. Octanoyl-[acp] + Malonyl-[acyl-carrier protein] <=> 3-Oxodecanoyl-[acp]. Octanoyl-[acp] + Malonyl-[acyl-carrier protein] <=> 3-Oxodecanoyl-[acp] + CO2 + Acyl-carrier protein (R04960, EC 2.3.1.-). Catalysed by fatty acid synthase, bacteria type: fas.
14. 3-Oxodecanoyl-[acp] <=> (3R)-3-Hydroxydecanoyl-[acyl-carrier protein]. (3R)-3-Hydroxydecanoyl-[acyl-carrier protein] + NADP+ <=> 3-Oxodecanoyl-[acp] + NADPH (R04534, EC 2.3.1.-). Catalysed by fatty acid synthase, bacteria type: fas.
15. (3R)-3-Hydroxydecanoyl-[acyl-carrier protein] <=> trans-Dec-2-enoyl-[acp]. (3R)-3-Hydroxydecanoyl-[acyl-carrier protein] <=> trans-Dec-2-enoyl-[acp] + H2O (R04535, EC 2.3.1.-). Catalysed by fatty acid synthase, bacteria type: fas.
16. trans-Dec-2-enoyl-[acp] <=> Decanoyl-[acp]. Decanoyl-[acp] + NAD+ <=> trans-Dec-2-enoyl-[acp] + NADH + H+ (R04961, EC 2.3.1.-). Catalysed by fatty acid synthase, bacteria type: fas.
17. Decanoyl-[acp] + Malonyl-[acyl-carrier protein] <=> 3-Oxododecanoyl-[acp]. Decanoyl-[acp] + Malonyl-[acyl-carrier protein] <=> 3-Oxododecanoyl-[acp] + CO2 + Acyl-carrier protein (R04963, EC 2.3.1.-). Catalysed by fatty acid synthase, bacteria type: fas.
18. 3-Oxododecanoyl-[acp] <=> (3R)-3-Hydroxydodecanoyl-[acyl-carrier protein]. (3R)-3-Hydroxydodecanoyl-[acyl-carrier protein] + NADP+ <=> 3-Oxododecanoyl-[acp] + NADPH + H+ (R04964, EC 2.3.1.-). Catalysed by fatty acid synthase, bacteria type: fas.
19. (3R)-3-Hydroxydodecanoyl-[acyl-carrier protein] <=> trans-Dodec-2-enoyl-[acp]. (3R)-3-Hydroxydodecanoyl-[acyl-carrier protein] <=> trans-Dodec-2-enoyl-[acp] + H2O (R04965, EC 2.3.1.-). Catalysed by fatty acid synthase, bacteria type: fas.
20. trans-Dodec-2-enoyl-[acp] <=> Dodecanoyl-[acyl-carrier protein]. Dodecanoyl-[acyl-carrier protein] + NAD+ <=> trans-Dodec-2-enoyl-[acp] + NADH + H+ (R04724, EC 2.3.1.-). Catalysed by fatty acid synthase, bacteria type: fas.
21. Dodecanoyl-[acyl-carrier protein] + Malonyl-[acyl-carrier protein] <=> 3-Oxotetradecanoyl-[acp]. Dodecanoyl-[acyl-carrier protein] + Malonyl-[acyl-carrier protein] <=> 3-Oxotetradecanoyl-[acp] + CO2 + Acyl-carrier protein (R04726, EC 2.3.1.-). Catalysed by fatty acid synthase, bacteria type: fas.
22. 3-Oxotetradecanoyl-[acp] <=> (3R)-3-Hydroxytetradecanoyl-[acyl-carrier protein]. (3R)-3-Hydroxytetradecanoyl-[acyl-carrier protein] + NADP+ <=> 3-Oxotetradecanoyl-[acp] + NADPH + H+ (R04566, EC 2.3.1.-). Catalysed by fatty acid synthase, bacteria type: fas.
23. (3R)-3-Hydroxytetradecanoyl-[acyl-carrier protein] <=> trans-Tetradec-2-enoyl-[acp]. (3R)-3-Hydroxytetradecanoyl-[acyl-carrier protein] <=> trans-Tetradec-2-enoyl-[acp] + H2O (R04568, EC 2.3.1.-). Catalysed by fatty acid synthase, bacteria type: fas.
24. trans-Tetradec-2-enoyl-[acp] <=> Tetradecanoyl-[acp]. Tetradecanoyl-[acp] + NAD+ <=> trans-Tetradec-2-enoyl-[acp] + NADH + H+ (R04966, EC 2.3.1.-). Catalysed by fatty acid synthase, bacteria type: fas.
25. Tetradecanoyl-[acp] + Malonyl-[acyl-carrier protein] <=> 3-Oxohexadecanoyl-[acp]. Tetradecanoyl-[acp] + Malonyl-[acyl-carrier protein] <=> 3-Oxohexadecanoyl-[acp] + CO2 + Acyl-carrier protein (R04968, EC 2.3.1.-). Catalysed by fatty acid synthase, bacteria type: fas.
26. 3-Oxohexadecanoyl-[acp] <=> (3R)-3-Hydroxypalmitoyl-[acyl-carrier protein]. (3R)-3-Hydroxypalmitoyl-[acyl-carrier protein] + NADP+ <=> 3-Oxohexadecanoyl-[acp] + NADPH + H+ (R04543, EC 2.3.1.-). Catalysed by fatty acid synthase, bacteria type: fas.
27. (3R)-3-Hydroxypalmitoyl-[acyl-carrier protein] <=> trans-Hexadec-2-enoyl-[acp]. (3R)-3-Hydroxypalmitoyl-[acyl-carrier protein] <=> trans-Hexadec-2-enoyl-[acp] + H2O (R04544, EC 2.3.1.-). Catalysed by fatty acid synthase, bacteria type: fas.
28. trans-Hexadec-2-enoyl-[acp] <=> Hexadecanoyl-[acp]. Hexadecanoyl-[acp] + NAD+ <=> trans-Hexadec-2-enoyl-[acp] + NADH + H+ (R04969, EC 2.3.1.-). Catalysed by fatty acid synthase, bacteria type: fas.

Reaction sequence 2:
1. Acetyl-CoA + Oxaloacetate <=> Citrate. Citrate + CoA <=> Acetyl-CoA + H2O + Oxaloacetate (R00351, EC 2.3.3.1). Catalysed by citrate synthase: gltA (CDVA01_0671).
2. Citrate <=> Isocitrate. Citrate <=> cis-Aconitate + H2O (R01325, EC 4.2.1.3). Catalysed by aconitate hydratase: acn (CDVA01_1153). Then: Isocitrate <=> cis-Aconitate + H2O (R01900, EC 4.2.1.3). Catalysed by aconitate hydratase: acn. Alternatively: Citrate <=> Isocitrate (R01324, EC 4.2.1.3). Catalysed by aconitate hydratase: acn.
3. Isocitrate <=> 2-Oxoglutarate. Isocitrate + NADP+ <=> Oxalosuccinate + NADPH + H+ (R01899, EC 1.1.1.42). Catalysed by isocitrate dehydrogenase: icd (CDVA01_0519). Then: Oxalosuccinate <=> 2-Oxoglutarate + CO2 (R00268, EC 1.1.1.42). Catalysed by isocitrate dehydrogenase: icd. Alternatively: Isocitrate + NADP+ <=> 2-Oxoglutarate + CO2 + NADPH + H+ (R00267, EC 1.1.1.42). Catalysed by isocitrate dehydrogenase: icd.
4. 2-Oxoglutarate + Enzyme N6-(lipoyl)lysine => [Dihydrolipoyllysine-residue succinyltransferase] S-succinyldihydrolipoyllysine. 2-Oxoglutarate + Thiamin diphosphate <=> 3-Carboxy-1-hydroxypropyl-ThPP + CO2 (R00621, EC 1.2.4.2). Catalysed by multifunctional 2-oxoglutarate metabolism enzyme: sucA (CDVA01_0873). Then: 3-Carboxy-1-hydroxypropyl-ThPP + Enzyme N6-(lipoyl)lysine <=> [Dihydrolipoyllysine-residue succinyltransferase] S-succinyldihydrolipoyllysine + Thiamin diphosphate (R03316, EC 1.2.4.2). Catalysed by multifunctional 2-oxoglutarate metabolism enzyme: sucA. Alternatively: 2-Oxoglutarate + Enzyme N6-(lipoyl)lysine <=> [Dihydrolipoyllysine-residue succinyltransferase] S-succinyldihydrolipoyllysine + CO2 (R01700, EC 1.2.4.2). Catalysed by multifunctional 2-oxoglutarate metabolism enzyme: sucA.
5. [Dihydrolipoyllysine-residue succinyltransferase] S-succinyldihydrolipoyllysine => Succinyl-CoA + Enzyme N6-(dihydrolipoyl)lysine. Succinyl-CoA + Enzyme N6-(dihydrolipoyl)lysine <=> CoA + [Dihydrolipoyllysine-residue succinyltransferase] S-succinyldihydrolipoyllysine (R02570, EC 2.3.1.61). Catalysed by multifunctional 2-oxoglutarate metabolism enzyme: sucA.
6. Enzyme N6-(dihydrolipoyl)lysine <=> Enzyme N6-(lipoyl)lysine. Enzyme N6-(dihydrolipoyl)lysine + NAD+ <=> Enzyme N6-(lipoyl)lysine + NADH + H+ (R07618, EC 1.8.1.4). Catalysed by dihydrolipoyl dehydrogenase: lpd (CDVA01_0260).
7. Succinyl-CoA <=> Succinate. Succinyl-CoA + Acetate <=> Acetyl-CoA + Succinate (R10343, EC 2.8.3.18). Catalysed by succinyl-CoA:acetate CoA-transferase: cat1 (CDVA01_1749).
8. Succinate <=> Fumarate. Quinone + Succinate <=> Hydroquinone + Fumarate (R02164, EC 1.3.5.1). Catalysed by succinate dehydrogenase flavoprotein subunit: sdhA (CDVA01_0263); succinate dehydrogenase iron-sulfur subunit: sdhC (CDVA01_0264); succinate dehydrogenase cytochrome b subunit: sdhB (CDVA01_0262).
9. Fumarate <=> (S)-Malate. (S)-Malate <=> Fumarate + H2O (R01082, EC 4.2.1.2). Catalysed by fumarate hydratase, class II: fum (CDVA01_0811).
10. (S)-Malate <=> Oxaloacetate. (S)-Malate + NAD+ <=> Oxaloacetate + NADH + H+ (R00342, EC 1.1.1.37). Catalysed by malate dehydrogenase: mdh (CDVA01_1659). Alternatively: (S)-Malate + Quinone <=> Oxaloacetate + Hydroquinone (R00361, EC 1.1.5.4). Catalysed by malate dehydrogenase (quinone): mqo (CDVA01_1375).

Reaction sequence 3:
1. 5-Phospho-alpha-D-ribose 1-diphosphate + L-Glutamine <=> 5-Phosphoribosylamine. 5-Phosphoribosylamine + Diphosphate + L-Glutamate <=> L-Glutamine + 5-Phospho-alpha-D-ribose 1-diphosphate + H2O (R01072, EC 2.4.2.14). Catalysed by amidophosphoribosyltransferase: purF (CDVA01_1765).
2. 5-Phosphoribosylamine <=> 5'-Phosphoribosylglycinamide. ATP + 5-Phosphoribosylamine + Glycine <=> ADP + Orthophosphate + 5'-Phosphoribosylglycinamide (R04144, EC 6.3.4.13). Catalysed by phosphoribosylamine---glycine ligase: purD (CDVA01_1780).
3. 5'-Phosphoribosylglycinamide <=> 5'-Phosphoribosyl-N-formylglycinamide. 10-Formyltetrahydrofolate + 5'-Phosphoribosylglycinamide <=> Tetrahydrofolate + 5'-Phosphoribosyl-N-formylglycinamide (R04325, EC 2.1.2.2). Catalysed by phosphoribosylglycinamide formyltransferase 1: purN (CDVA01_0718). Alternatively: Formate + ATP + 5'-Phosphoribosylglycinamide <=> ADP + Orthophosphate + 5'-Phosphoribosyl-N-formylglycinamide (R06974, EC 6.3.1.21). Catalysed by phosphoribosylglycinamide formyltransferase 2: purT (CDVA01_1886).
4. 5'-Phosphoribosyl-N-formylglycinamide <=> 2-(Formamido)-N1-(5'-phosphoribosyl)acetamidine. ATP + 5'-Phosphoribosyl-N-formylglycinamide + L-Glutamine + H2O <=> ADP + Orthophosphate + 2-(Formamido)-N1-(5'-phosphoribosyl)acetamidine + L-Glutamate (R04463, EC 6.3.5.3). Catalysed by phosphoribosylformylglycinamidine synthase: purL (CDVA01_1949).
5. 2-(Formamido)-N1-(5'-phosphoribosyl)acetamidine <=> Aminoimidazole ribotide. ATP + 2-(Formamido)-N1-(5'-phosphoribosyl)acetamidine <=> ADP + Orthophosphate + Aminoimidazole ribotide (R04208, EC 6.3.3.1). Catalysed by phosphoribosylformylglycinamidine cyclo-ligase: purM (CDVA01_1764).
6. Aminoimidazole ribotide <=> 5-Carboxyamino-1-(5-phospho-D-ribosyl)imidazole. ATP + Aminoimidazole ribotide + HCO3- <=> ADP + Orthophosphate + 5-Carboxyamino-1-(5-phospho-D-ribosyl)imidazole (R07404, EC 6.3.4.18). Catalysed by 5-(carboxyamino)imidazole ribonucleotide synthase: purK (CDVA01_0550).
7. 5-Carboxyamino-1-(5-phospho-D-ribosyl)imidazole <=> 1-(5-Phospho-D-ribosyl)-5-amino-4-imidazolecarboxylate (R07405, EC 5.4.99.18). Catalysed by 5-(carboxyamino)imidazole ribonucleotide mutase: purE (CDVA01_0551).
8. 1-(5-Phospho-D-ribosyl)-5-amino-4-imidazolecarboxylate <=> 1-(5'-Phosphoribosyl)-5-amino-4-(N-succinocarboxamide)-imidazole. ATP + 1-(5-Phospho-D-ribosyl)-5-amino-4-imidazolecarboxylate + L-Aspartate <=> ADP + Orthophosphate + 1-(5'-Phosphoribosyl)-5-amino-4-(N-succinocarboxamide)-imidazole (R04591, EC 6.3.2.6). Catalysed by phosphoribosylaminoimidazole-succinocarboxamide synthase: purC (CDVA01_1775).
9. 1-(5'-Phosphoribosyl)-5-amino-4-(N-succinocarboxamide)-imidazole <=> 1-(5'-Phosphoribosyl)-5-amino-4-imidazolecarboxamide. 1-(5'-Phosphoribosyl)-5-amino-4-(N-succinocarboxamide)-imidazole <=> Fumarate + 1-(5'-Phosphoribosyl)-5-amino-4-imidazolecarboxamide (R04559, EC 4.3.2.2). Catalysed by adenylosuccinate lyase: purB (CDVA01_1776).
10. 1-(5'-Phosphoribosyl)-5-amino-4-imidazolecarboxamide <=> 1-(5'-Phosphoribosyl)-5-formamido-4-imidazolecarboxamide. 10-Formyltetrahydrofolate + 1-(5'-Phosphoribosyl)-5-amino-4-imidazolecarboxamide <=> Tetrahydrofolate + 1-(5'-Phosphoribosyl)-5-formamido-4-imidazolecarboxamide (R04560, EC 2.1.2.3). Catalysed by phosphoribosylaminoimidazolecarboxamide formyltransferase / IMP cyclohydrolase: purH (CDVA01_0719).
11. 1-(5'-Phosphoribosyl)-5-formamido-4-imidazolecarboxamide <=> IMP. IMP + H2O <=> 1-(5'-Phosphoribosyl)-5-formamido-4-imidazolecarboxamide (R01127, EC 3.5.4.10). Catalysed by phosphoribosylaminoimidazolecarboxamide formyltransferase / IMP cyclohydrolase: purH.

Reaction sequence 4:
1. beta-D-Glucose 6-phosphate <=> D-Glucono-1,5-lactone 6-phosphate. beta-D-Glucose 6-phosphate + NADP+ <=> D-Glucono-1,5-lactone 6-phosphate + NADPH + H+ (R02736, EC 1.1.1.363, 1.1.1.49). Catalysed by glucose-6-phosphate 1-dehydrogenase: zwf (CDVA01_1173). Alternatively: beta-D-Glucose 6-phosphate + NAD+ <=> D-Glucono-1,5-lactone 6-phosphate + NADH + H+ (R10907, EC 1.1.1.363). Catalysed by glucose-6-phosphate 1-dehydrogenase: zwf.
2. D-Glucono-1,5-lactone 6-phosphate <=> 6-Phospho-D-gluconate. D-Glucono-1,5-lactone 6-phosphate + H2O <=> 6-Phospho-D-gluconate (R02035, EC 3.1.1.31). Catalysed by 6-phosphogluconolactonase: pgl (CDVA01_1175).
3. 6-Phospho-D-gluconate <=> D-Ribulose 5-phosphate. 6-Phospho-D-gluconate + NADP+ <=> D-Ribulose 5-phosphate + CO2 + NADPH + H+ (R01528, EC 1.1.1.44). Catalysed by 6-phosphogluconate dehydrogenase: gnd (CDVA01_1083). Alternatively: 6-Phospho-D-gluconate + NAD+ <=> D-Ribulose 5-phosphate + CO2 + NADH + H+ (R10221, EC 1.1.1.343). Catalysed by 6-phosphogluconate dehydrogenase: gnd.
4. D-Ribulose 5-phosphate <=> D-Xylulose 5-phosphate (R01529, EC 5.1.3.1). Catalysed by ribulose-phosphate 3-epimerase: rpe (CDVA01_1189).
5. From the product of step 3: D-Ribulose 5-phosphate <=> D-Ribose 5-phosphate. D-Ribose 5-phosphate <=> D-Ribulose 5-phosphate (R01056, EC 5.3.1.6). Catalysed by ribose 5-phosphate isomerase B: rpi (CDVA01_1668).
6. D-Ribose 5-phosphate + D-Xylulose 5-phosphate <=> Sedoheptulose 7-phosphate + D-Glyceraldehyde 3-phosphate. Sedoheptulose 7-phosphate + D-Glyceraldehyde 3-phosphate <=> D-Ribose 5-phosphate + D-Xylulose 5-phosphate (R01641, EC 2.2.1.1). Catalysed by transketolase: tkt (CDVA01_1171).
7. Sedoheptulose 7-phosphate + D-Glyceraldehyde 3-phosphate <=> D-Erythrose 4-phosphate + D-Fructose 6-phosphate (R08575, EC 2.2.1.2). Catalysed by transaldolase: tal (CDVA01_1172).
8. D-Erythrose 4-phosphate + D-Xylulose 5-phosphate <=> D-Fructose 6-phosphate + D-Glyceraldehyde 3-phosphate. D-Fructose 6-phosphate + D-Glyceraldehyde 3-phosphate <=> D-Erythrose 4-phosphate + D-Xylulose 5-phosphate (R01067, EC 2.2.1.1). Catalysed by transketolase: tkt.
9. D-Fructose 6-phosphate <=> alpha-D-Glucose 6-phosphate. alpha-D-Glucose 6-phosphate <=> D-Fructose 6-phosphate (R13199, EC 5.3.1.9). Catalysed by glucose-6-phosphate isomerase: pgi (CDVA01_0712).
10. alpha-D-Glucose 6-phosphate <=> beta-D-Glucose 6-phosphate (R02739, EC 5.1.3.15, 5.3.1.9). Catalysed by glucose-6-phosphate 1-epimerase: CDVA01_2160; glucose-6-phosphate isomerase: pgi.

Reaction sequence 5:
1. Pyruvate <=> (S)-2-Acetolactate. (S)-2-Acetolactate + CO2 <=> 2 Pyruvate (R00226, EC 2.2.1.6). Catalysed by acetolactate synthase I/II/III large subunit: ilvB (CDVA01_0971); acetolactate synthase I/III small subunit: ilvN (CDVA01_0972).
2. (S)-2-Acetolactate <=> 3-Hydroxy-3-methyl-2-oxobutanoic acid (R05071, EC 1.1.1.86). Catalysed by ketol-acid reductoisomerase: ilvC (CDVA01_0973).
3. 3-Hydroxy-3-methyl-2-oxobutanoic acid => (R)-2,3-Dihydroxy-3-methylbutanoate. (R)-2,3-Dihydroxy-3-methylbutanoate + NADP+ <=> 3-Hydroxy-3-methyl-2-oxobutanoic acid + NADPH + H+ (R04440, EC 1.1.1.86). Catalysed by ketol-acid reductoisomerase: ilvC.
- Alternative to steps 2-3: (S)-2-Acetolactate => (R)-2,3-Dihydroxy-3-methylbutanoate. (R)-2,3-Dihydroxy-3-methylbutanoate + NADP+ <=> (S)-2-Acetolactate + NADPH + H+ (R04439, EC 1.1.1.86). Catalysed by ketol-acid reductoisomerase: ilvC.
4. (R)-2,3-Dihydroxy-3-methylbutanoate <=> 3-Methyl-2-oxobutanoic acid. (R)-2,3-Dihydroxy-3-methylbutanoate <=> 3-Methyl-2-oxobutanoic acid + H2O (R04441, EC 4.2.1.9). Catalysed by dihydroxy-acid dehydratase: ilvD (CDVA01_0969).
5. 3-Methyl-2-oxobutanoic acid <=> L-Valine. L-Valine + 2-Oxoglutarate <=> 3-Methyl-2-oxobutanoic acid + L-Glutamate (R01214, EC 2.6.1.42). Catalysed by branched-chain amino acid aminotransferase: ilvE (CDVA01_1509).
6. New starting compound: 2-Oxobutanoate <=> (S)-2-Aceto-2-hydroxybutanoate. Pyruvate + 2-Oxobutanoate <=> (S)-2-Aceto-2-hydroxybutanoate + CO2 (R08648, EC 2.2.1.6). Catalysed by acetolactate synthase I/II/III large subunit: ilvB; acetolactate synthase I/III small subunit: ilvN.
7. (S)-2-Aceto-2-hydroxybutanoate <=> (R)-3-Hydroxy-3-methyl-2-oxopentanoate (R05069, EC 1.1.1.86). Catalysed by ketol-acid reductoisomerase: ilvC.
8. (R)-3-Hydroxy-3-methyl-2-oxopentanoate => (R)-2,3-Dihydroxy-3-methylpentanoate. (R)-2,3-Dihydroxy-3-methylpentanoate + NADP+ <=> (R)-3-Hydroxy-3-methyl-2-oxopentanoate + NADPH + H+ (R05068, EC 1.1.1.86). Catalysed by ketol-acid reductoisomerase: ilvC.
9. (R)-2,3-Dihydroxy-3-methylpentanoate <=> (S)-3-Methyl-2-oxopentanoic acid. (R)-2,3-Dihydroxy-3-methylpentanoate <=> (S)-3-Methyl-2-oxopentanoic acid + H2O (R05070, EC 4.2.1.9). Catalysed by dihydroxy-acid dehydratase: ilvD.
10. (S)-3-Methyl-2-oxopentanoic acid <=> L-Isoleucine. L-Isoleucine + 2-Oxoglutarate <=> (S)-3-Methyl-2-oxopentanoic acid + L-Glutamate (R02199, EC 2.6.1.42). Catalysed by branched-chain amino acid aminotransferase: ilvE.

Reaction sequence 6:
1. alpha-D-Glucose <=> alpha-D-Glucose 6-phosphate. ATP + alpha-D-Glucose <=> ADP + alpha-D-Glucose 6-phosphate (R01786, EC 2.7.1.2). Catalysed by glucokinase: CDVA01_0404, glk (CDVA01_1492). Alternatively: Polyphosphate + alpha-D-Glucose <=> Polyphosphate + alpha-D-Glucose 6-phosphate (R02189, EC 2.7.1.63). Catalysed by polyphosphate glucokinase: ppgK (CDVA01_1289).
2. alpha-D-Glucose 6-phosphate <=> D-Fructose 6-phosphate. Reaction R13199 (pgi), as in step 9 of reaction sequence 4.
3. D-Fructose 6-phosphate <=> D-Fructose 1,6-bisphosphate. ATP + D-Fructose 6-phosphate <=> ADP + D-Fructose 1,6-bisphosphate (R00756, EC 2.7.1.11). Catalysed by ATP-dependent phosphofructokinase / diphosphate-dependent phosphofructokinase: pfkA (CDVA01_0961).
4. D-Fructose 1,6-bisphosphate <=> Glycerone phosphate + D-Glyceraldehyde 3-phosphate (R01068, EC 4.1.2.13). Catalysed by fructose-bisphosphate aldolase, class II: fda (CDVA01_1913).
5. Glycerone phosphate <=> D-Glyceraldehyde 3-phosphate. D-Glyceraldehyde 3-phosphate <=> Glycerone phosphate (R01015, EC 5.3.1.1). Catalysed by triosephosphate isomerase (TIM): tpi (CDVA01_1177).
6. D-Glyceraldehyde 3-phosphate <=> 3-Phospho-D-glyceroyl phosphate. D-Glyceraldehyde 3-phosphate + Orthophosphate + NAD+ <=> 3-Phospho-D-glyceroyl phosphate + NADH + H+ (R01061, EC 1.2.1.12). Catalysed by glyceraldehyde 3-phosphate dehydrogenase (phosphorylating): gapB (CDVA01_0768), gapA (CDVA01_1179).
7. 3-Phospho-D-glyceroyl phosphate <=> 3-Phospho-D-glycerate. ATP + 3-Phospho-D-glycerate <=> ADP + 3-Phospho-D-glyceroyl phosphate (R01512, EC 2.7.2.3). Catalysed by phosphoglycerate kinase: pgk (CDVA01_1178).
8. 3-Phospho-D-glycerate <=> 2-Phospho-D-glycerate. 2-Phospho-D-glycerate <=> 3-Phospho-D-glycerate (R01518, EC 5.4.2.11). Catalysed by 2,3-bisphosphoglycerate-dependent phosphoglycerate mutase: gpmA (CDVA01_0282).
9. 2-Phospho-D-glycerate <=> Phosphoenolpyruvate. 2-Phospho-D-glycerate <=> Phosphoenolpyruvate + H2O (R00658, EC 4.2.1.11). Catalysed by enolase 1/2/3: eno (CDVA01_0791).
10. Phosphoenolpyruvate <=> Pyruvate. ATP + Pyruvate <=> ADP + Phosphoenolpyruvate (R00200, EC 2.7.1.40). Catalysed by pyruvate kinase: pyk (CDVA01_1428).

Reaction sequence 7:
1. 5-Phospho-alpha-D-ribose 1-diphosphate <=> 1-(5-Phospho-D-ribosyl)-ATP. 1-(5-Phospho-D-ribosyl)-ATP + Diphosphate <=> ATP + 5-Phospho-alpha-D-ribose 1-diphosphate (R01071, EC 2.4.2.17). Catalysed by ATP phosphoribosyltransferase: hisG (CDVA01_1126).
2. 1-(5-Phospho-D-ribosyl)-ATP <=> Phosphoribosyl-AMP. 1-(5-Phospho-D-ribosyl)-ATP + H2O <=> Phosphoribosyl-AMP + Diphosphate (R04035, EC 3.6.1.31). Catalysed by phosphoribosyl-ATP pyrophosphohydrolase: hisE (CDVA01_1127).
3. Phosphoribosyl-AMP <=> 5-(5-Phospho-D-ribosylaminoformimino)-1-(5-phosphoribosyl)-imidazole-4-carboxamide. Phosphoribosyl-AMP + H2O <=> 5-(5-Phospho-D-ribosylaminoformimino)-1-(5-phosphoribosyl)-imidazole-4-carboxamide (R04037, EC 3.5.4.19). Catalysed by phosphoribosyl-AMP cyclohydrolase: hisI (CDVA01_1432).
4. 5-(5-Phospho-D-ribosylaminoformimino)-1-(5-phosphoribosyl)-imidazole-4-carboxamide <=> N-(5'-Phospho-D-1'-ribulosylformimino)-5-amino-1-(5''-phospho-D-ribosyl)-4-imidazolecarboxamide (R04640, EC 5.3.1.16). Catalysed by phosphoribosyl isomerase A: hisA (CDVA01_1435).
5. N-(5'-Phospho-D-1'-ribulosylformimino)-5-amino-1-(5''-phospho-D-ribosyl)-4-imidazolecarboxamide <=> D-erythro-1-(Imidazol-4-yl)glycerol 3-phosphate. N-(5'-Phospho-D-1'-ribulosylformimino)-5-amino-1-(5''-phospho-D-ribosyl)-4-imidazolecarboxamide + L-Glutamine <=> D-erythro-1-(Imidazol-4-yl)glycerol 3-phosphate + 1-(5'-Phosphoribosyl)-5-amino-4-imidazolecarboxamide + L-Glutamate (R04558, EC 4.3.2.10). Catalysed by imidazole glycerol-phosphate synthase subunit HisF: hisF (CDVA01_1433); imidazole glycerol-phosphate synthase subunit HisH: hisH (CDVA01_1436).
6. D-erythro-1-(Imidazol-4-yl)glycerol 3-phosphate <=> 3-(Imidazol-4-yl)-2-oxopropyl phosphate. D-erythro-1-(Imidazol-4-yl)glycerol 3-phosphate <=> 3-(Imidazol-4-yl)-2-oxopropyl phosphate + H2O (R03457, EC 4.2.1.19). Catalysed by imidazoleglycerol-phosphate dehydratase: hisB (CDVA01_1439).
7. 3-(Imidazol-4-yl)-2-oxopropyl phosphate <=> L-Histidinol phosphate. L-Histidinol phosphate + 2-Oxoglutarate <=> 3-(Imidazol-4-yl)-2-oxopropyl phosphate + L-Glutamate (R03243, EC 2.6.1.9). Catalysed by histidinol-phosphate aminotransferase: CDVA01_0133, hisC (CDVA01_1440), CDVA01_1541.
8. L-Histidinol phosphate <=> L-Histidinol. L-Histidinol phosphate + H2O <=> L-Histidinol + Orthophosphate (R03013, EC 3.1.3.15). Catalysed by histidinol-phosphatase: hisN (CDVA01_0626).
9. L-Histidinol <=> L-Histidinal. L-Histidinol + NAD+ <=> L-Histidinal + NADH + H+ (R03012, EC 1.1.1.23). Catalysed by histidinol dehydrogenase: hisD (CDVA01_1441).
10. L-Histidinal <=> L-Histidine. L-Histidinal + H2O + NAD+ <=> L-Histidine + NADH + H+ (R01163, EC 1.1.1.23). Catalysed by histidinol dehydrogenase: hisD.

Reaction sequence 8:
1. L-Aspartate <=> 4-Phospho-L-aspartate. ATP + L-Aspartate <=> ADP + 4-Phospho-L-aspartate (R00480, EC 2.7.2.4). Catalysed by aspartate kinase: lysC (CDVA01_0176).
2. 4-Phospho-L-aspartate <=> L-Aspartate 4-semialdehyde. L-Aspartate 4-semialdehyde + Orthophosphate + NADP+ <=> 4-Phospho-L-aspartate + NADPH + H+ (R02291, EC 1.2.1.11). Catalysed by aspartate-semialdehyde dehydrogenase: CDVA01_0179.
3. L-Aspartate 4-semialdehyde <=> (2S,4S)-4-Hydroxy-2,3,4,5-tetrahydrodipicolinate. L-Aspartate 4-semialdehyde + Pyruvate <=> (2S,4S)-4-Hydroxy-2,3,4,5-tetrahydrodipicolinate + H2O (R10147, EC 4.3.3.7). Catalysed by 4-hydroxy-tetrahydrodipicolinate synthase: CDVA01_0398, dapA1 (CDVA01_1347).
4. (2S,4S)-4-Hydroxy-2,3,4,5-tetrahydrodipicolinate <=> 2,3,4,5-Tetrahydrodipicolinate. 2,3,4,5-Tetrahydrodipicolinate + NAD+ + H2O <=> (2S,4S)-4-Hydroxy-2,3,4,5-tetrahydrodipicolinate + NADH + H+ (R04198, EC 1.17.1.8). Catalysed by 4-hydroxy-tetrahydrodipicolinate reductase: dapB (CDVA01_1349). Alternatively: 2,3,4,5-Tetrahydrodipicolinate + NADP+ + H2O <=> (2S,4S)-4-Hydroxy-2,3,4,5-tetrahydrodipicolinate + NADPH + H+ (R04199, EC 1.17.1.8). Catalysed by 4-hydroxy-tetrahydrodipicolinate reductase: dapB.
5. 2,3,4,5-Tetrahydrodipicolinate <=> N-Succinyl-2-L-amino-6-oxoheptanedioate. Succinyl-CoA + 2,3,4,5-Tetrahydrodipicolinate + H2O <=> CoA + N-Succinyl-2-L-amino-6-oxoheptanedioate (R04365, EC 2.3.1.117). Catalysed by 2,3,4,5-tetrahydropyridine-2,6-dicarboxylate N-succinyltransferase: dapD (CDVA01_0850), CDVA01_0852.
6. N-Succinyl-2-L-amino-6-oxoheptanedioate <=> N-Succinyl-LL-2,6-diaminoheptanedioate. N-Succinyl-LL-2,6-diaminoheptanedioate + 2-Oxoglutarate <=> N-Succinyl-2-L-amino-6-oxoheptanedioate + L-Glutamate (R04475, EC 2.6.1.17). Catalysed by acetylornithine/N-succinyldiaminopimelate aminotransferase: argD (CDVA01_1042); N-succinyldiaminopimelate aminotransferase: CDVA01_0654.
7. N-Succinyl-LL-2,6-diaminoheptanedioate <=> LL-2,6-Diaminoheptanedioate. N-Succinyl-LL-2,6-diaminoheptanedioate + H2O <=> Succinate + LL-2,6-Diaminoheptanedioate (R02734, EC 3.5.1.18). Catalysed by succinyl-diaminopimelate desuccinylase: dapE (CDVA01_0853).
8. LL-2,6-Diaminoheptanedioate <=> meso-2,6-Diaminoheptanedioate (R02735, EC 5.1.1.7). Catalysed by diaminopimelate epimerase: dapF (CDVA01_1325).
9. meso-2,6-Diaminoheptanedioate <=> L-Lysine. meso-2,6-Diaminoheptanedioate <=> L-Lysine + CO2 (R00451, EC 4.1.1.20). Catalysed by diaminopimelate decarboxylase: lysA (CDVA01_0906).

Reaction sequence 9:
1. Cob(II)yrinate a,c diamide <=> Adenosyl cobyrinate a,c diamide. 2 ATP + 2 Cob(II)yrinate a,c diamide + [Reduced NADPH---hemoprotein reductase] <=> 2 Triphosphate + 2 Adenosyl cobyrinate a,c diamide + [Oxidized NADPH---hemoprotein reductase] (R12184, EC 2.5.1.17). Catalysed by cob(I)alamin adenosyltransferase: CDVA01_1734; cob(I)alamin adenosyltransferase: CDVA01_1372.
2. Adenosyl cobyrinate a,c diamide <=> Adenosyl cobyrinate hexaamide. Adenosyl cobyrinate a,c diamide + 4 L-Glutamine + 4 ATP + 4 H2O <=> Adenosyl cobyrinate hexaamide + 4 L-Glutamate + 4 Orthophosphate + 4 ADP (R05225, EC 6.3.5.10). Catalysed by adenosylcobyric acid synthase: cobQ (CDVA01_1378).
3. Adenosyl cobyrinate hexaamide <=> Adenosyl cobinamide. ATP + Adenosyl cobyrinate hexaamide + (R)-1-Aminopropan-2-ol <=> ADP + Orthophosphate + Adenosyl cobinamide (R07302, EC 6.3.1.10). Catalysed by adenosylcobinamide-phosphate synthase: CDVA01_1545.
4. Adenosyl cobinamide <=> Adenosyl cobinamide phosphate. Adenosyl cobinamide + ATP <=> Adenosyl cobinamide phosphate + ADP (R05221, EC 2.7.1.156). Catalysed by adenosylcobinamide kinase / adenosylcobinamide-phosphate guanylyltransferase: cobU (CDVA01_1506). Alternatively: Adenosyl cobinamide + GTP <=> Adenosyl cobinamide phosphate + GDP (R06558, EC 2.7.1.156). Catalysed by adenosylcobinamide kinase / adenosylcobinamide-phosphate guanylyltransferase: cobU.
- Alternative to steps 3-4: Adenosyl cobyrinate hexaamide <=> Adenosyl cobinamide phosphate. Adenosyl cobyrinate hexaamide + D-1-Aminopropan-2-ol O-phosphate + ATP <=> Adenosyl cobinamide phosphate + ADP + Orthophosphate (R06529, EC 6.3.1.10). Catalysed by adenosylcobinamide-phosphate synthase: CDVA01_1545.
5. Adenosyl cobinamide phosphate <=> Adenosine-GDP-cobinamide. Adenosyl cobinamide phosphate + GTP <=> Adenosine-GDP-cobinamide + Diphosphate (R05222, EC 2.7.7.62). Catalysed by adenosylcobinamide kinase / adenosylcobinamide-phosphate guanylyltransferase: cobU.
6. New starting compound: Dimethylbenzimidazole <=> N1-(5-Phospho-alpha-D-ribosyl)-5,6-dimethylbenzimidazole. Nicotinate D-ribonucleotide + Dimethylbenzimidazole <=> Nicotinate + N1-(5-Phospho-alpha-D-ribosyl)-5,6-dimethylbenzimidazole + H+ (R04148, EC 2.4.2.21). Catalysed by nicotinate-nucleotide--dimethylbenzimidazole phosphoribosyltransferase: cobT (CDVA01_1507).
7. N1-(5-Phospho-alpha-D-ribosyl)-5,6-dimethylbenzimidazole <=> alpha-Ribazole. N1-(5-Phospho-alpha-D-ribosyl)-5,6-dimethylbenzimidazole + H2O <=> alpha-Ribazole + Orthophosphate (R04594, EC 3.1.3.73). Catalysed by ribonuclease H / adenosylcobalamin/alpha-ribazole phosphatase: rnhA (CDVA01_1538).
8. Adenosine-GDP-cobinamide + alpha-Ribazole <=> Cobamide coenzyme. Cobamide coenzyme + GMP <=> Adenosine-GDP-cobinamide + alpha-Ribazole (R05223, EC 2.7.8.26). Catalysed by adenosylcobinamide-GDP ribazoletransferase: cobS (CDVA01_1508).

Reaction sequence 10:
1. Oxaloacetate <=> Phosphoenolpyruvate. GTP + Oxaloacetate <=> GDP + Phosphoenolpyruvate + CO2 (R00431, EC 4.1.1.32). Catalysed by phosphoenolpyruvate carboxykinase (GTP): pck (CDVA01_1989). Alternatively: ITP + Oxaloacetate <=> IDP + Phosphoenolpyruvate + CO2 (R00726, EC 4.1.1.32). Catalysed by phosphoenolpyruvate carboxykinase (GTP): pck.
2. Phosphoenolpyruvate <=> 2-Phospho-D-glycerate. Reaction R00658 (eno), as in step 9 of reaction sequence 6.
3. 2-Phospho-D-glycerate <=> 3-Phospho-D-glycerate. Reaction R01518 (gpmA), as in step 8 of reaction sequence 6.
4. 3-Phospho-D-glycerate <=> 3-Phospho-D-glyceroyl phosphate. Reaction R01512 (pgk), as in step 7 of reaction sequence 6.
5. 3-Phospho-D-glyceroyl phosphate <=> D-Glyceraldehyde 3-phosphate. Reaction R01061 (gapB, gapA), as in step 6 of reaction sequence 6.
6. D-Glyceraldehyde 3-phosphate <=> Glycerone phosphate. Reaction R01015 (tpi), as in step 5 of reaction sequence 6.
7. Glycerone phosphate + D-Glyceraldehyde 3-phosphate <=> D-Fructose 1,6-bisphosphate. Reaction R01068 (fda), as in step 4 of reaction sequence 6.
8. D-Fructose 1,6-bisphosphate <=> D-Fructose 6-phosphate. D-Fructose 1,6-bisphosphate + H2O <=> D-Fructose 6-phosphate + Orthophosphate (R00762, EC 3.1.3.11). Catalysed by fructose-1,6-bisphosphatase II: fbp (CDVA01_0812).

Reaction sequence 11:
1. D-Glyceraldehyde 3-phosphate + Pyruvate <=> 1-Deoxy-D-xylulose 5-phosphate. Pyruvate + D-Glyceraldehyde 3-phosphate <=> 1-Deoxy-D-xylulose 5-phosphate + CO2 (R05636, EC 2.2.1.7). Catalysed by 1-deoxy-D-xylulose-5-phosphate synthase: dxs (CDVA01_1282).

The pathway described above: Metabolic pathways - Corynebacterium diphtheriae VA01
KEGG pathway cdv01100
Class: Pathway map
